One subsystem of SRR9220488.asm1 (Gibbons-Lab/2021_microbiome_course_data), a genome-scale metabolic model of an organism or community that the file does not name: 7 reactions and 11 genes.
The model file names no subsystems; reactions are grouped by the subsystem or pathway that their identifiers have in BiGG, VMH, KEGG or MetaCyc, so a group may be only a fragment of its pathway.

reaction | equation | compartment | EC | gene rule | PMID
Adenylate kinase (d form) | DAMP + DATP <-> 2 DADP | cytosol | - | k141_573_87 | -
3'-Phospho-5'-adenylyl sulfate 3'-phosphohydrolase | H2O + 3'-Phosphoadenylyl sulfate -> Adenosine 5'-phosphosulfate + Phosphate | cytosol | 3.1.3.7 | k141_267_78 | -
Adenylate kinase | CMP + CTP <-> 2 CDP | cytosol | - | k141_573_87 | -
Adenylate kinase | CTP + DCMP <-> CDP + DCDP | cytosol | - | k141_573_87 | -
Nucleoside-diphosphatase (dUDP) | DUDP + H2O -> DUMP + H+ + Phosphate | cytosol | 3.6.1.23 | k141_559_24 | -
Nucleoside-diphosphate kinase (ATP dIDP) | ATP + DIDP; 2'-deoxyinosine-5'-diphosphate(3-) <-> ADP + DITP(4-) | cytosol | 2.7.4.6 | k141_168_10 or k141_406_242 or k141_485_11 | -
Sulfate adenylyltransferase | ATP + H+ + Sulfate -> Adenosine 5'-phosphosulfate + Diphosphate | cytosol | 2.7.7.4 | k141_86_93 or (k141_641_12 and k141_641_13) or (k141_641_12 and k141_86_95) or (k141_86_94 and k141_86_95) | -

Subsystem: Nucleotides